A KEGG organism pathway
Organism: Variovorax sp. PAMC 28711 (Prokaryotes > Bacteria > Betaproteobacteria > Variovorax)
Derived from the reference map by orthology, which does not show that the pathway is active here.

Reaction sequence 1:
(1) Palmitoyl-CoA => trans-Hexadec-2-enoyl-CoA. Palmitoyl-CoA + FAD <=> trans-Hexadec-2-enoyl-CoA + FADH2 (R01279, EC 1.3.8.7, 1.3.8.8). Catalysed by acyl-CoA dehydrogenase: AX767_04030, AX767_08050, AX767_17415, AX767_18960; long-chain-acyl-CoA dehydrogenase: AX767_11970.
(2) trans-Hexadec-2-enoyl-CoA <=> (S)-3-Hydroxyhexadecanoyl-CoA. (S)-3-Hydroxyhexadecanoyl-CoA <=> trans-Hexadec-2-enoyl-CoA + H2O (R04738, EC 4.2.1.17). Catalysed by enoyl-CoA hydratase: AX767_13595.
(3) (S)-3-Hydroxyhexadecanoyl-CoA <=> 3-Oxopalmitoyl-CoA. (S)-3-Hydroxyhexadecanoyl-CoA + NAD+ <=> 3-Oxopalmitoyl-CoA + NADH + H+ (R04737, EC 1.1.1.35). Catalysed by 3-hydroxyacyl-CoA dehydrogenase: AX767_04045, AX767_07305, AX767_17425, AX767_20120.
(4) 3-Oxopalmitoyl-CoA <=> Tetradecanoyl-CoA + Acetyl-CoA. Tetradecanoyl-CoA + Acetyl-CoA <=> CoA + 3-Oxopalmitoyl-CoA (R03991, EC 2.3.1.16). Catalysed by acetyl-CoA acyltransferase: AX767_04035, AX767_07300, AX767_11980, AX767_20110.
(5) Tetradecanoyl-CoA => trans-Tetradec-2-enoyl-CoA. Tetradecanoyl-CoA + FAD <=> trans-Tetradec-2-enoyl-CoA + FADH2 (R03990, EC 1.3.8.7, 1.3.8.8). Catalysed by acyl-CoA dehydrogenase: AX767_04030, AX767_08050, AX767_17415, AX767_18960; long-chain-acyl-CoA dehydrogenase: AX767_11970.
(6) trans-Tetradec-2-enoyl-CoA <=> (S)-3-Hydroxytetradecanoyl-CoA. (S)-3-Hydroxytetradecanoyl-CoA <=> trans-Tetradec-2-enoyl-CoA + H2O (R04740, EC 4.2.1.17). Catalysed by enoyl-CoA hydratase: AX767_13595.
(7) (S)-3-Hydroxytetradecanoyl-CoA <=> 3-Oxotetradecanoyl-CoA. (S)-3-Hydroxytetradecanoyl-CoA + NAD+ <=> 3-Oxotetradecanoyl-CoA + NADH (R04739, EC 1.1.1.35). Catalysed by 3-hydroxyacyl-CoA dehydrogenase: AX767_04045, AX767_07305, AX767_17425, AX767_20120.
(8) 3-Oxotetradecanoyl-CoA <=> Lauroyl-CoA + Acetyl-CoA. Lauroyl-CoA + Acetyl-CoA <=> CoA + 3-Oxotetradecanoyl-CoA (R03858, EC 2.3.1.16). Catalysed by acetyl-CoA acyltransferase: AX767_04035, AX767_07300, AX767_11980, AX767_20110.
(9) Lauroyl-CoA => 2-trans-Dodecenoyl-CoA. Lauroyl-CoA + FAD <=> 2-trans-Dodecenoyl-CoA + FADH2 (R03857, EC 1.3.8.7, 1.3.8.8). Catalysed by acyl-CoA dehydrogenase: AX767_04030, AX767_08050, AX767_17415, AX767_18960; long-chain-acyl-CoA dehydrogenase: AX767_11970.
(10) 2-trans-Dodecenoyl-CoA <=> (S)-3-Hydroxydodecanoyl-CoA. (S)-3-Hydroxydodecanoyl-CoA <=> 2-trans-Dodecenoyl-CoA + H2O (R04170, EC 4.2.1.17). Catalysed by enoyl-CoA hydratase: AX767_13595.
(11) (S)-3-Hydroxydodecanoyl-CoA <=> 3-Oxododecanoyl-CoA. (S)-3-Hydroxydodecanoyl-CoA + NAD+ <=> 3-Oxododecanoyl-CoA + NADH + H+ (R04741, EC 1.1.1.35). Catalysed by 3-hydroxyacyl-CoA dehydrogenase: AX767_04045, AX767_07305, AX767_17425, AX767_20120.
(12) 3-Oxododecanoyl-CoA <=> Decanoyl-CoA + Acetyl-CoA. Decanoyl-CoA + Acetyl-CoA <=> CoA + 3-Oxododecanoyl-CoA (R04742, EC 2.3.1.16). Catalysed by acetyl-CoA acyltransferase: AX767_04035, AX767_07300, AX767_11980, AX767_20110.
(13) Decanoyl-CoA => trans-Dec-2-enoyl-CoA. Decanoyl-CoA + FAD <=> trans-Dec-2-enoyl-CoA + FADH2 (R04754, EC 1.3.8.7, 1.3.8.8). Catalysed by acyl-CoA dehydrogenase: AX767_04030, AX767_08050, AX767_17415, AX767_18960; long-chain-acyl-CoA dehydrogenase: AX767_11970.
(14) trans-Dec-2-enoyl-CoA <=> (S)-Hydroxydecanoyl-CoA. (S)-Hydroxydecanoyl-CoA <=> trans-Dec-2-enoyl-CoA + H2O (R04744, EC 4.2.1.17). Catalysed by enoyl-CoA hydratase: AX767_13595.
(15) (S)-Hydroxydecanoyl-CoA <=> 3-Oxodecanoyl-CoA. (S)-Hydroxydecanoyl-CoA + NAD+ <=> 3-Oxodecanoyl-CoA + NADH + H+ (R04743, EC 1.1.1.35). Catalysed by 3-hydroxyacyl-CoA dehydrogenase: AX767_04045, AX767_07305, AX767_17425, AX767_20120.
(16) 3-Oxodecanoyl-CoA <=> Octanoyl-CoA + Acetyl-CoA. Octanoyl-CoA + Acetyl-CoA <=> CoA + 3-Oxodecanoyl-CoA (R03778, EC 2.3.1.16). Catalysed by acetyl-CoA acyltransferase: AX767_04035, AX767_07300, AX767_11980, AX767_20110.
(17) Octanoyl-CoA => trans-Oct-2-enoyl-CoA. Octanoyl-CoA + FAD <=> trans-Oct-2-enoyl-CoA + FADH2 (R03777, EC 1.3.8.7, 1.3.8.8). Catalysed by acyl-CoA dehydrogenase: AX767_04030, AX767_08050, AX767_17415, AX767_18960; long-chain-acyl-CoA dehydrogenase: AX767_11970.
(18) trans-Oct-2-enoyl-CoA <=> (S)-3-Hydroxyoctanoyl-CoA. (S)-3-Hydroxyoctanoyl-CoA <=> trans-Oct-2-enoyl-CoA + H2O (R04746, EC 4.2.1.17). Catalysed by enoyl-CoA hydratase: AX767_13595.
(19) (S)-3-Hydroxyoctanoyl-CoA <=> 3-Oxooctanoyl-CoA. (S)-3-Hydroxyoctanoyl-CoA + NAD+ <=> 3-Oxooctanoyl-CoA + NADH + H+ (R04745, EC 1.1.1.35). Catalysed by 3-hydroxyacyl-CoA dehydrogenase: AX767_04045, AX767_07305, AX767_17425, AX767_20120.
(20) 3-Oxooctanoyl-CoA <=> Hexanoyl-CoA + Acetyl-CoA. Hexanoyl-CoA + Acetyl-CoA <=> CoA + 3-Oxooctanoyl-CoA (R04747, EC 2.3.1.16). Catalysed by acetyl-CoA acyltransferase: AX767_04035, AX767_07300, AX767_11980, AX767_20110.
(21) Hexanoyl-CoA => trans-Hex-2-enoyl-CoA. Hexanoyl-CoA + FAD <=> trans-Hex-2-enoyl-CoA + FADH2 (R04751, EC 1.3.8.1, 1.3.8.7, 1.3.8.8). Catalysed by butyryl-CoA dehydrogenase: AX767_13255; acyl-CoA dehydrogenase: AX767_04030, AX767_08050, AX767_17415, AX767_18960; long-chain-acyl-CoA dehydrogenase: AX767_11970.
(22) trans-Hex-2-enoyl-CoA <=> (S)-Hydroxyhexanoyl-CoA. (S)-Hydroxyhexanoyl-CoA <=> trans-Hex-2-enoyl-CoA + H2O (R04749, EC 4.2.1.17). Catalysed by enoyl-CoA hydratase: AX767_13595.
(23) (S)-Hydroxyhexanoyl-CoA <=> 3-Oxohexanoyl-CoA. (S)-Hydroxyhexanoyl-CoA + NAD+ <=> 3-Oxohexanoyl-CoA + NADH + H+ (R04748, EC 1.1.1.35). Catalysed by 3-hydroxyacyl-CoA dehydrogenase: AX767_04045, AX767_07305, AX767_17425, AX767_20120.
(24) 3-Oxohexanoyl-CoA <=> Butanoyl-CoA + Acetyl-CoA. Acetyl-CoA + Butanoyl-CoA <=> CoA + 3-Oxohexanoyl-CoA (R01177, EC 2.3.1.16, 2.3.1.9). Catalysed by acetyl-CoA C-acetyltransferase: AX767_01115, AX767_13245, AX767_17060, AX767_04035, AX767_11980, AX767_20110; acetyl-CoA acyltransferase: AX767_04035, AX767_07300, AX767_11980, AX767_20110.
(25) Butanoyl-CoA => Crotonoyl-CoA. Butanoyl-CoA + FAD <=> FADH2 + Crotonoyl-CoA (R01175, EC 1.3.8.1, 1.3.8.7). Catalysed by butyryl-CoA dehydrogenase: AX767_13255; acyl-CoA dehydrogenase: AX767_04030, AX767_08050, AX767_17415, AX767_18960.
(26) Crotonoyl-CoA <=> (S)-3-Hydroxybutanoyl-CoA. (S)-3-Hydroxybutanoyl-CoA <=> Crotonoyl-CoA + H2O (R03026, EC 4.2.1.17). Catalysed by enoyl-CoA hydratase: AX767_13595.
(27) (S)-3-Hydroxybutanoyl-CoA <=> Acetoacetyl-CoA. (S)-3-Hydroxybutanoyl-CoA + NAD+ <=> Acetoacetyl-CoA + NADH + H+ (R01975, EC 1.1.1.35). Catalysed by 3-hydroxyacyl-CoA dehydrogenase: AX767_04045, AX767_07305, AX767_17425, AX767_20120.
(28) Acetoacetyl-CoA <=> Acetyl-CoA. 2 Acetyl-CoA <=> CoA + Acetoacetyl-CoA (R00238, EC 2.3.1.16, 2.3.1.9). Catalysed by acetyl-CoA C-acetyltransferase: AX767_01115, AX767_13245, AX767_17060, AX767_04035, AX767_11980, AX767_20110; acetyl-CoA acyltransferase: AX767_04035, AX767_07300, AX767_11980, AX767_20110.

Further reactions:
* Hexadecanoic acid <=> Palmitoyl-CoA. ATP + Hexadecanoic acid + CoA <=> AMP + Palmitoyl-CoA + Diphosphate (R01280, EC 6.2.1.3). Catalysed by long-chain-fatty-acid---CoA ligase: AX767_04920, AX767_07095, AX767_07945, AX767_08370, AX767_11705, AX767_11750, AX767_13140, AX767_16555, AX767_17410, AX767_17515, AX767_19120, AX767_20040.
* Glutaryl-CoA => Crotonoyl-CoA. Glutaryl-CoA + FAD <=> FADH2 + Crotonoyl-CoA + CO2 (R02487, EC 1.3.8.6). Catalysed by glutaryl-CoA dehydrogenase: AX767_10120.
* Primary alcohol <=> Aldehyde. Primary alcohol + NAD+ <=> Aldehyde + NADH + H+ (R00623, EC 1.1.1.1). Catalysed by S-(hydroxymethyl)glutathione dehydrogenase / alcohol dehydrogenase: AX767_16280; alcohol dehydrogenase, propanol-preferring: AX767_03815, AX767_03835.
* Aldehyde <=> Fatty acid. Aldehyde + NAD+ + H2O <=> Fatty acid + NADH + H+ (R00631, EC 1.2.1.3). Catalysed by aldehyde dehydrogenase (NAD+): AX767_20780.
* Fatty acid => alpha-Hydroxy fatty acid. [Reduced NADPH---hemoprotein reductase] + Fatty acid + Oxygen <=> alpha-Hydroxy fatty acid + [Oxidized NADPH---hemoprotein reductase] + H2O (R04121, EC 1.14.14.1). Catalysed by cytochrome P450 / NADPH-cytochrome P450 reductase: AX767_08380.
* Oxidized rubredoxin => Reduced rubredoxin. 2 Reduced rubredoxin + NAD+ + H+ <=> 2 Oxidized rubredoxin + NADH (R02000, EC 1.18.1.3). Catalysed by 3-phenylpropionate/trans-cinnamate dioxygenase ferredoxin reductase component: AX767_04700.

Name of this pathway: Fatty acid degradation - Variovorax sp. PAMC 28711
KEGG pathway vaa00071
Class: Metabolism > Lipid metabolism

Modules complete in this genome:
* beta-Oxidation, acyl-CoA synthesis (M00086)
* beta-Oxidation (M00087)
